Phenylalanine metabolism in an organism that the file does not name
Subsystem of Published model iOG654, a genome-scale metabolic model of an organism that the file does not name. It holds 5 reactions.
The model file names no subsystems; reactions are grouped by the subsystem or pathway that their identifiers have in BiGG, VMH, KEGG or MetaCyc, so a group may be only a fragment of its pathway.

- H2O + NAD+ + Phenylacetaldehyde ⇌ NADH + 2 H+ + Phenylacetic acid in the intracellular. Phenylacetaldehyde:NAD+ oxidoreductase, no gene assigned.
- H2O + NADP+ + Phenylacetaldehyde ⇌ NADPH + 2 H+ + Phenylacetic acid in the intracellular. Aldehyde:NADP+ oxidoreductase, no gene assigned.
- H2O + 2-Phenylacetamide ⇌ NH3 + H+ + Phenylacetic acid in the intracellular. 2-Phenylacetamide amidohydrolase, no gene assigned.
- 2-Oxoglutarate + L-Phenylalanine ⇌ L-Glutamate + Phenylpyruvate in the intracellular. L-Phenylalanine:2-oxoglutarate aminotransferase, no gene assigned.
- Oxygen + L-Phenylalanine ⇌ CO2 + 2-Phenylacetamide in the intracellular. Donor:hydrogen-peroxide oxidoreductase, no gene assigned.